Tyrosine, Tryptophan, and Phenylalanine Metabolism in an organism or community that the file does not name
Subsystem of Chemical_SBO_model_complete_after_complete_adding_reactions (manuelgloeckler/ncmw), a genome-scale metabolic model of an organism or community that the file does not name. It holds 20 reactions and 20 genes.
The model file names no subsystems; reactions are grouped by the subsystem or pathway that their identifiers have in BiGG, VMH, KEGG or MetaCyc, so a group may be only a fragment of its pathway.

1. 3-deoxy-D-arabino-heptulosonate 7-phosphate synthetase (DDPA), EC 2.5.1.54
   D-Erythrose 4-phosphate + H2O + Phosphoenolpyruvate → 2-Dehydro-3-deoxy-D-arabino-heptonate 7-phosphate + Phosphate  (cytosol)
   Genes: NP_439696.1

2. 3-dehydroquinate synthase (DHQS), EC 4.2.3.4
   2-Dehydro-3-deoxy-D-arabino-heptonate 7-phosphate → 3-Dehydroquinate + Phosphate  (cytosol)
   Genes: NP_438377.1

3. 3-dehydroquinate dehydratase, irreversible (DHQTi), EC 4.2.1.10
   3-Dehydroquinate → 3-Dehydroshikimate + H2O  (cytosol)
   Genes: NP_439131.1

4. Shikimate dehydrogenase (SHK3Dr), EC 1.1.1.282
   3-Dehydroshikimate + H+ + Nicotinamide adenine dinucleotide phosphate - reduced ⇌ Nicotinamide adenine dinucleotide phosphate + Shikimate  (cytosol)
   Genes: G_NP_438765_1 or NP_438815.1

5. Shikimate kinase (SHKK), EC 2.7.1.71
   ATP + Shikimate → ADP + H+ + Shikimate 5-phosphate  (cytosol)
   Genes: NP_438376.1

6. 3-phosphoshikimate 1-carboxyvinyltransferase (PSCVT), EC 2.5.1.19
   Phosphoenolpyruvate + Shikimate 5-phosphate ⇌ 5-O-(1-Carboxyvinyl)-3-phosphoshikimate + Phosphate  (cytosol)
   Genes: NP_439734.1

7. Chorismate synthase (CHORS), EC 4.2.3.5
   5-O-(1-Carboxyvinyl)-3-phosphoshikimate → Chorismate + Phosphate  (cytosol)
   Genes: NP_438365.1

8. Anthranilate synthase (ANS), EC 4.1.3.27
   Chorismate + L-Glutamine → Anthranilate + L-Glutamate + H+ + Pyruvate  (cytosol)
   Genes: G_NP_439329_1 or NP_439542.1 or (G_NP_439539_1 and NP_439542.1)

9. Anthranilate phosphoribosyltransferase (ANPRT), EC 2.4.2.18
   Anthranilate + 5-Phospho-alpha-D-ribose 1-diphosphate → Diphosphate + N-(5-Phospho-D-ribosyl)anthranilate  (cytosol)
   Genes: NP_439542.1

10. Phosphoribosylanthranilate isomerase (irreversible) (PRAIi), EC 5.3.1.24
   N-(5-Phospho-D-ribosyl)anthranilate → 1-(2-Carboxyphenylamino)-1-deoxy-D-ribulose 5-phosphate  (cytosol)
   Genes: NP_439543.1

11. Indole-3-glycerol-phosphate synthase (IGPS), EC 4.1.1.48
   1-(2-Carboxyphenylamino)-1-deoxy-D-ribulose 5-phosphate + H+ → C'-(3-Indolyl)-glycerol 3-phosphate + CO2 + H2O  (cytosol)
   Genes: NP_439543.1

12. Tryptophan synthase (indoleglycerol phosphate) (TRPS1), EC 4.2.1.20
   C'-(3-Indolyl)-glycerol 3-phosphate + L-Serine → Glyceraldehyde 3-phosphate + H2O + L-Tryptophan  (cytosol)
   Genes: G_NP_439580_1 and NP_439581.1

13. Tryptophan synthase (indoleglycerol phosphate) (TRPS3), EC 4.2.1.20
   C'-(3-Indolyl)-glycerol 3-phosphate → Glyceraldehyde 3-phosphate + Indole  (cytosol)
   Genes: G_NP_439580_1 and NP_439581.1

14. Tryptophan synthase (indole) (TRPS2), EC 4.2.1.20
   Indole + L-Serine → H2O + L-Tryptophan  (cytosol)
   Genes: G_NP_439580_1 and NP_439581.1

15. Phenylalanine transaminase (PHETA1), EC 2.6.1.9
   2-Oxoglutarate + L-Phenylalanine ⇌ L-Glutamate + Phenylpyruvate  (cytosol)
   Genes: G_NP_439324_1 or NP_439759.1

16. Tyrosine transaminase (TYRTA), EC 2.6.1.1, 2.6.1.5, 2.6.1.57
   2-Oxoglutarate + L-Tyrosine ⇌ 3-(4-Hydroxyphenyl)pyruvate + L-Glutamate  (cytosol)
   Genes: G_NP_439324_1 or NP_439759.1

17. Chorismate mutase (CHORM), EC 5.4.99.5
   Chorismate → Prephenate  (cytosol)
   Genes: G_NP_439303_1 or NP_439442.1

18. Prephenate dehydrogenase (PPND), EC 1.3.1.12
   Nicotinamide adenine dinucleotide + Prephenate → 3-(4-Hydroxyphenyl)pyruvate + CO2 + Nicotinamide adenine dinucleotide - reduced  (cytosol)
   Genes: NP_439442.1

19. Prephenate dehydratase (PPNDH), EC 4.2.1.91
   H+ + Prephenate → CO2 + H2O + Phenylpyruvate  (cytosol)
   Genes: NP_439303.1

20. Phospho-L-tyrosine phosphatase (periplasmic) (TYRPpp)
   H2O + Phosphotyrosine → Phosphate + L-Tyrosine  (periplasm)
   Genes: NP_438653.1

Genes: NP_439542.1, G_NP_439329_1, G_NP_439539_1, G_NP_439303_1, NP_439442.1, NP_438365.1, NP_439696.1, NP_438377.1, NP_439131.1, NP_439543.1, G_NP_439324_1, NP_439759.1, NP_439303.1, NP_439734.1, G_NP_438765_1, NP_438815.1, NP_438376.1, G_NP_439580_1, NP_439581.1, NP_438653.1